# Fructose and mannose metabolism - Burkholderia pseudomallei K96243
KEGG pathway bps00051
Organism: Burkholderia pseudomallei K96243 (Prokaryotes > Bacteria > Betaproteobacteria > Burkholderia)
The steps and any description are KEGG's general ones. This genome's genes are matched to them by orthology.
Class: Metabolism > Carbohydrate metabolism

## GDP-Man biosynthesis, Fru-6P => GDP-Man (module M01000, complete in this genome)
Step 1: D-Fructose 6-phosphate <=> D-Mannose 6-phosphate. D-Mannose 6-phosphate <=> D-Fructose 6-phosphate (R00772, EC 5.3.1.8). Catalysed by mannose-1-phosphate guanylyltransferase / mannose-6-phosphate isomerase: BPSS1835, manC (BPSL2810), manC (BPSL0605).
Step 2: D-Mannose 6-phosphate <=> D-Mannose 1-phosphate (R01818, EC 5.4.2.8). Catalysed by phosphomannomutase / phosphoglucomutase: pgm (BPSL2666).
Step 3: D-Mannose 1-phosphate => GDP-mannose. GTP + D-Mannose 1-phosphate <=> Diphosphate + GDP-mannose (R00885, EC 2.7.7.13). Catalysed by mannose-1-phosphate guanylyltransferase / mannose-6-phosphate isomerase: BPSS1835, manC.

## GDP-D-Rha biosynthesis, GDP-Man => GDP-D-Rha (module M01018, complete in this genome)
Step 1: GDP-mannose => GDP-4-dehydro-6-deoxy-D-mannose. GDP-mannose <=> GDP-4-dehydro-6-deoxy-D-mannose + H2O (R00888, EC 4.2.1.47). Catalysed by GDPmannose 4,6-dehydratase: gca (BPSS1688), wcbK (BPSL2797).
Step 2: GDP-4-dehydro-6-deoxy-D-mannose <=> GDP-6-deoxy-D-mannose. GDP-6-deoxy-D-mannose + NAD+ <=> GDP-4-dehydro-6-deoxy-D-mannose + NADH + H+ (R03397, EC 1.1.1.281). Catalysed by GDP-4-dehydro-6-deoxy-D-mannose reductase: wcbK. Alternatively: GDP-6-deoxy-D-mannose + NADP+ <=> GDP-4-dehydro-6-deoxy-D-mannose + NADPH + H+ (R03399, EC 1.1.1.281). Catalysed by GDP-4-dehydro-6-deoxy-D-mannose reductase: wcbK.

## GDP-6-deoxy-Tal biosynthesis, GDP-Man => GDP-6-deoxy-Tal (module M01019, complete in this genome)
Step 1: GDP-mannose => GDP-4-dehydro-6-deoxy-D-mannose. Reaction R00888 (gca, wcbK), as in step 1 of module M01018.
Step 2: GDP-4-dehydro-6-deoxy-D-mannose => GDP-6-deoxy-D-talose. GDP-6-deoxy-D-talose + NAD+ <=> GDP-4-dehydro-6-deoxy-D-mannose + NADH + H+ (R03396, EC 1.1.1.135). Catalysed by GDP-6-deoxy-D-talose 4-dehydrogenase: BPSS1689. Alternatively: GDP-6-deoxy-D-talose + NADP+ <=> GDP-4-dehydro-6-deoxy-D-mannose + NADPH + H+ (R03398, EC 1.1.1.135). Catalysed by GDP-6-deoxy-D-talose 4-dehydrogenase: BPSS1689.

## Further reactions
D-Fructose => D-Fructose 6-phosphate. ATP + D-Fructose <=> ADP + D-Fructose 6-phosphate (R00760, EC 2.7.1.4). Catalysed by fructokinase: scrK (BPSL0827), BPSL0320.
D-Fructose 6-phosphate => D-Fructose 1,6-bisphosphate. ATP + D-Fructose 6-phosphate <=> ADP + D-Fructose 1,6-bisphosphate (R00756, EC 2.7.1.11). Catalysed by 6-phosphofructokinase 2: BPSS1957.
D-Fructose 1,6-bisphosphate => D-Fructose 6-phosphate. D-Fructose 1,6-bisphosphate + H2O <=> D-Fructose 6-phosphate + Orthophosphate (R00762, EC 3.1.3.11). Catalysed by fructose-1,6-bisphosphatase I: fbp (BPSL2547).
D-Fructose 1,6-bisphosphate <=> D-Glyceraldehyde 3-phosphate. D-Fructose 1,6-bisphosphate <=> Glycerone phosphate + D-Glyceraldehyde 3-phosphate (R01068, EC 4.1.2.13). Catalysed by fructose-bisphosphate aldolase, class II: cbbA (BPSL0798).
D-Glyceraldehyde 3-phosphate <=> Glycerone phosphate (R01015, EC 5.3.1.1). Catalysed by triosephosphate isomerase (TIM): tpiA (BPSL1209).
D-Fructose 1-phosphate <=> Glycerone phosphate + D-Glyceraldehyde (R02568, EC 4.1.2.13). Catalysed by fructose-bisphosphate aldolase, class II: cbbA.
D-Glyceraldehyde => D-Glyceraldehyde 3-phosphate. ATP + D-Glyceraldehyde <=> ADP + D-Glyceraldehyde 3-phosphate (R01059, EC 2.7.1.28). Catalysed by triose/dihydroxyacetone kinase / FAD-AMP lyase (cyclizing): BPSL1613.
D-Mannose => D-Mannose 6-phosphate. Protein N(pi)-phospho-L-histidine + D-Mannose <=> Protein histidine + D-Mannose 6-phosphate (R02630, EC 2.7.1.191). Catalysed by mannose PTS system EIIA component: BPSL0438.
Fructan => D-Fructose. Fructan(n+1) + H2O <=> D-Fructose + Fructan(n) (R00879, EC 3.2.1.80). Catalysed by fructan beta-fructosidase: BPSS0542.
2,4-Diketo-3-deoxy-L-fuconate => (S)-Lactate. 2,4-Diketo-3-deoxy-L-fuconate + H2O <=> (S)-Lactate + Pyruvate (R10691, EC 3.7.1.26). Catalysed by 2,4-didehydro-3-deoxy-L-rhamnonate hydrolase: BPSS0793.
L-Sorbose => D-Sorbitol. D-Sorbitol + FAD <=> FADH2 + L-Sorbose (R02925, EC 1.1.99.21). Catalysed by D-sorbitol/glycerol dehydrogenase (acceptor) large subunit: BPSL0826.
D-Sorbitol <=> D-Fructose. D-Sorbitol + NAD+ <=> D-Fructose + NADH + H+ (R00875, EC 1.1.1.-). Catalysed by galactitol 2-dehydrogenase / sorbitol dehydrogenase: BPSL0826.
L-Fuculose 1-phosphate => (S)-Lactaldehyde + Glycerone phosphate. L-Fuculose 1-phosphate <=> Glycerone phosphate + (S)-Lactaldehyde (R02262, EC 4.1.2.17). Catalysed by L-fuculose-phosphate aldolase: BPSL0937.
D-Allose 6-phosphate <=> D-Allulose 6-phosphate (R09030, EC 5.3.1.6). Catalysed by ribose 5-phosphate isomerase B: BPSS0254.
L-Fucono-1,5-lactone => L-Fuconate. L-Fucono-1,5-lactone + H2O <=> L-Fuconate (R10689, EC 3.1.1.120). Catalysed by L-fucono-1,5-lactonase: BPSS0791.
2-Dehydro-3-deoxy-L-fuconate => 2,4-Diketo-3-deoxy-L-fuconate. 2-Dehydro-3-deoxy-L-fuconate + NAD+ <=> 2,4-Diketo-3-deoxy-L-fuconate + NADH + H+ (R10690, EC 1.1.1.434). Catalysed by 2-dehydro-3-deoxy-L-fuconate 4-dehydrogenase: BPSS0792.
beta-L-Fucopyranose => L-Fucono-1,5-lactone. beta-L-Fucopyranose + NADP+ <=> L-Fucono-1,5-lactone + NADPH + H+ (R13105, EC 1.1.1.435). Catalysed by L-fucose dehydrogenase: BPSS0794.
Mannitol <=> D-Fructose. Mannitol + NAD+ <=> D-Fructose + NADH + H+ (R00868, EC 1.1.1.11). Catalysed by D-arabinitol 4-dehydrogenase: dalD (BPSL0840).

## Modules complete in this genome
GDP-Man biosynthesis, Fru-6P => GDP-Man (M01000)
GDP-D-Rha biosynthesis, GDP-Man => GDP-D-Rha (M01018)
GDP-6-deoxy-Tal biosynthesis, GDP-Man => GDP-6-deoxy-Tal (M01019)
